Path2Models BMID000000140845: Lysine degradation
Organism: Bartonella henselae (strain ATCC 49882 / Houston 1)
3 reactions and 3 genes.
The model assigns no subsystems; reactions are grouped by the KEGG pathway of their KEGG reaction, so a group may be only a fragment of its pathway. Arrows are two-way because the pipeline did not curate directions.

1. 2-Oxoadipate:lipoamde 2-oxidoreductase(decarboxylating and acceptor-succinylating), EC 1.2.4.2
   2 H(+) + 2-oxoadipate(2-) + Enzyme N6-(lipoyl)lysine ⇌ CO(2) + [Dihydrolipoyllysine-residue succinyltransferase] S-glutaryldihydrolipoyllysine  (intracellular)
   Genes: BH16540

2. Glutaryl-CoA:dihydrolipoamide S-succinyltransferase, EC 2.3.1.61
   dihydrolipoylprotein + glutaryl-CoA(5-) ⇌ CoA + [Dihydrolipoyllysine-residue succinyltransferase] S-glutaryldihydrolipoyllysine  (intracellular)
   Genes: BH16530

3. 4-Trimethylammoniobutanal:NAD+ 1-oxidoreductase, EC 1.2.1.3, 1.2.1.47
   H2O + NAD(+) + 4-trimethylammoniobutanal ⇌ 2 H(+) + NADH(2-) + 4-(trimethylammonio)butanoate  (intracellular)
   Genes: BH03830